GCA_001077535.2 (dienerlab/2026_strain_course): N10-formyl-tetrahydrofolate biosynthesis
Organism: an organism or community that the file does not name
13 reactions and 10 genes.

- Homocysteine + 5-Methyltetrahydrofolate -> L-Methionine + Tetrahydrofolate in the cytosol. 5-Methyltetrahydrofolate:L-homocysteine S-methyltransferase (EC 2.1.1.13), encoded by CP011968_1_3524. KEGG R00946; MetaNetX MNXR101481.
- NAD + Tetrahydrofolate <-> H+ + NADH + Dihydrofolate in the cytosol. 5,6,7,8-Tetrahydrofolate:NAD+ oxidoreductase (EC 1.5.1.3), encoded by CP011968_1_2467 or CP011968_1_2627 or CP011968_1_2930 or CP011968_1_2960 or CP011968_1_3013. KEGG R00936; MetaNetX MNXR97402.
- NADP + Tetrahydrofolate <-> H+ + NADPH + Dihydrofolate in the cytosol. 5,6,7,8-Tetrahydrofolate:NADP+ oxidoreductase (EC 1.5.1.3), encoded by CP011968_1_2467 or CP011968_1_2627 or CP011968_1_2930 or CP011968_1_2960 or CP011968_1_3013. KEGG R00939; MetaNetX MNXR97401.
- NAD + Dihydrofolate <-> H+ + NADH + Folate in the cytosol. Dihydrofolate:NAD+ oxidoreductase (EC 1.5.1.3), encoded by CP011968_1_2467 or CP011968_1_2627 or CP011968_1_2930 or CP011968_1_2960 or CP011968_1_3013. KEGG R02235; MetaNetX MNXR97399.
- H+ + NADPH + Folate -> NADP + Dihydrofolate in the cytosol. Dihydrofolate:NADP+ oxidoreductase (EC 1.5.1.3), encoded by CP011968_1_2467 or CP011968_1_2627 or CP011968_1_2930 or CP011968_1_2960 or CP011968_1_3013. KEGG R02236; MetaNetX MNXR97400.
- 2 H+ + 2 NADPH + Folate -> 2 NADP + Tetrahydrofolate in the cytosol. 5,6,7,8-tetrahydrofolate:NADP+ oxidoreductase (EC 1.5.1.3), encoded by CP011968_1_2467 or CP011968_1_2627 or CP011968_1_2930 or CP011968_1_2960 or CP011968_1_3013. KEGG R00940; MetaNetX MNXR104810.
- H2O + Glycine + 5-10-Methylenetetrahydrofolate <-> L-Serine + Tetrahydrofolate in the cytosol. 5,10-Methylenetetrahydrofolate:glycine hydroxymethyltransferase (EC 2.1.2.1), encoded by CP011968_1_2688 or CP011968_1_2796. KEGG R00945; MetaNetX MNXR100142.
- L-Serine + H4MPT -> H2O + Glycine + 5,10-Methylenetetrahydromethanopterin in the cytosol. 5,10-methylenetetrahydromethanopterin:glycine hydroxymethyltransferase (EC 2.1.2.1), encoded by CP011968_1_2688 or CP011968_1_2796. Closed in the default model.
- NAD + Glycine + Tetrahydrofolate -> CO2 + NH3 + NADH + 5-10-Methylenetetrahydrofolate in the cytosol. glycine synthase (EC 1.4.4.2), encoded by CP011968_1_1600. KEGG R01221; MetaNetX MNXR100330.
- NADP + 5-10-Methylenetetrahydrofolate <-> NADPH + 5-10-Methenyltetrahydrofolate in the cytosol. 5,10-methylenetetrahydrofolate:NADP+ oxidoreductase (EC 1.5.1.5), encoded by CP011968_1_771. KEGG R01220; MetaNetX MNXR101749.
- H2O + 5-10-Methenyltetrahydrofolate <-> H+ + 10-Formyltetrahydrofolate in the cytosol. 5,10-Methenyltetrahydrofolate 5-hydrolase(decyclizing) (EC 3.5.4.9), encoded by CP011968_1_771. KEGG R01655; MetaNetX MNXR101748.
- 2 H+ + 2 NADH + Folate -> 2 NAD + Tetrahydrofolate in the cytosol. 5,6,7,8-Tetrahydrofolate:NAD+ oxidoreductase (EC 1.5.1.3), encoded by CP011968_1_2467 or CP011968_1_2627 or CP011968_1_2930 or CP011968_1_2960 or CP011968_1_3013. KEGG R00937; MetaNetX MNXR104809.
- 5-Methyltetrahydropteroyltri-L-glutamate + Selenohomocysteine <-> Tetrahydropteroyltri-L-glutamate + Selenomethionine in the cytosol. 5-methyltetrahydropteroyltri-L-glutamate:L-selenohomocysteine Se-methyltransferase (EC 2.1.1.13), encoded by CP011968_1_3524.